Peptidoglycan biosynthesis in Sphaerochaeta pleomorpha (strain ATCC BAA-1885 / DSM 22778 / Grapes)
Subsystem of Path2Models BMID000000141182, a genome-scale metabolic model of Sphaerochaeta pleomorpha (strain ATCC BAA-1885 / DSM 22778 / Grapes). It holds 14 reactions and 12 genes.
The model assigns no subsystems; reactions are grouped by the KEGG pathway of their KEGG reaction, so a group may be only a fragment of its pathway. Arrows are two-way because the pipeline did not curate directions.

- H(+) + UDP-N-acetylmuramoyl-L-alanyl-D-glutamyl-6-carboxy-L-lysyl-D-alanyl-D-alanine + ADP + phosphate <-> UDP-N-acetylmuramoyl-L-alanyl-D-gamma-glutamyl-meso-2,6-diaminoheptanedioate(4-) + ATP + D-alanyl-D-alanine in the intracellular. UDP-N-acetylmuramoyl-L-alanyl-D-glutamyl-meso-2,6-diaminoheptanedioate:D-alanyl-D-alanine ligase(ADP-forming) (EC 6.3.2.10, 6.3.2.15), encoded by SpiGrapes_0595.
- H(+) + ADP + UDP-N-acetyl-alpha-D-muramoyl-L-alanyl-gamma-D-glutamyl-L-lysyl-D-alanyl-D-alanine + phosphate <-> ATP + D-alanyl-D-alanine + UDP-N-acetylmuramoyl-L-alanyl-D-gamma-glutamyl-L-lysine(3-) in the intracellular. UDP-N-acetylmuramoyl-L-alanyl-D-glutamyl-L-lysine:alanyl-D-alanine ligase (ADP-forming) (EC 6.3.2.10), encoded by SpiGrapes_0595.
- H(+) + D-alanyl-D-alanine + ADP + phosphate <-> 2 D-alanine zwitterion + ATP in the intracellular. D-alanine:D-alanine ligase (ADP-forming) (EC 6.3.2.4), encoded by SpiGrapes_0921 or SpiGrapes_0922 or SpiGrapes_3214.
- H(+) + UDP-N-acetylmuramoyl-L-alanyl-D-gamma-glutamyl-meso-2,6-diaminoheptanedioate(4-) + ADP + phosphate <-> ATP + meso-2,6-diaminopimelic acid dizwitterion + UDP-N-acetylmuramoyl-L-alanyl-D-glutamate(4-) in the intracellular. UDP-N-acetylmuramoyl-L-alanyl-D-glutamate:(L)-meso-2,6-diaminoheptanedioate gamma-ligase (ADP-forming) (EC 6.3.2.13), encoded by SpiGrapes_3215.
- H(+) + ADP + phosphate + UDP-N-acetylmuramoyl-L-alanyl-D-glutamate(4-) <-> UDP-N-acetylmuramoyl-L-alaninate(3-) + ATP + D-glutamate in the intracellular. UDP-N-acetylmuramoyl-L-alanine:D-glutamate ligase(ADP-forming) (EC 6.3.2.9), encoded by SpiGrapes_0657.
- H(+) + UDP-N-acetylmuramoyl-L-alaninate(3-) + ADP + phosphate <-> ATP + L-alanine zwitterion + UDP-N-acetyl-alpha-D-muramate in the intracellular. UDP-N-acetylmuramate:L-alanine ligase (ADP-forming) (EC 6.3.2.8), encoded by SpiGrapes_3227.
- H(+) + NADH(2-) + UDP-N-acetyl-3-O-(1-carboxylatovinyl)-alpha-D-glucosamine <-> UDP-N-acetyl-alpha-D-muramate + NAD(+) in the intracellular. UDP-N-acetylmuramate:NADP+ oxidoreductase (EC 1.1.1.158), encoded by SpiGrapes_0109.
- H(+) + UDP-N-acetyl-3-O-(1-carboxylatovinyl)-alpha-D-glucosamine + NADPH <-> NADP(+) + UDP-N-acetyl-alpha-D-muramate in the intracellular. UDP-N-acetylmuramate:NADP+ oxidoreductase (EC 1.1.1.158), encoded by SpiGrapes_0109.
- H2O + Undecaprenyl diphosphate <-> H(+) + ditrans,octacis-undecaprenyl phosphate + phosphate in the intracellular. undecaprenyl-diphosphate phosphohydrolase (EC 3.6.1.27), encoded by SpiGrapes_3206.
- undecaprenyldiphosphonato-N-acetylmuramoyl-L-alanyl-D-gamma-glutamyl-L-lysyl-D-alanyl-D-alanine + UMP(2-) <-> UDP-N-acetyl-alpha-D-muramoyl-L-alanyl-gamma-D-glutamyl-L-lysyl-D-alanyl-D-alanine + ditrans,octacis-undecaprenyl phosphate in the intracellular. UDPMurAc(oyl-L-Ala-D-gamma-Glu-L-Lys-D-Ala-D-Ala):undecaprenyl-phosphate phospho-N-acetylmuramoyl-pentapeptide-transferase (EC 2.7.8.13), encoded by SpiGrapes_0594.
- UDP-N-acetylmuramoyl-L-alanyl-D-glutamyl-6-carboxy-L-lysyl-D-alanyl-D-alanine + ditrans,octacis-undecaprenyl phosphate <-> N-acetylmuramoyl-L-alanyl-D-glutamyl-meso-2,6-diaminopimelyl-D-alanyl-D-alanine-diphosphoundecaprenol + UMP(2-) in the intracellular. UDP-N-acetylmuramoyl-L-alanyl-gamma-D-glutamyl-meso-2,6-diaminopimeloyl-D-alanyl-D-alanine:undecaprenyl-phosphate phospho-N-acetylmuramoyl-pentapeptide-transferase (EC 2.7.8.13), encoded by SpiGrapes_0594.
- H(+) + N-acetylmuramoyl-L-alanyl-D-glutamyl-meso-2,6-diaminopimelyl-D-alanyl-D-alanine-diphosphoundecaprenyl-N-acetylglucosamine + UDP <-> N-acetylmuramoyl-L-alanyl-D-glutamyl-meso-2,6-diaminopimelyl-D-alanyl-D-alanine-diphosphoundecaprenol + UDP-N-acetyl-alpha-D-glucosamine(2-) in the intracellular. UDP-N-acetyl-D-glucosamine:undecaprenyl-diphospho-N-acetylmuramoyl-L-alanyl-gamma-D-glutamyl-meso-2,6-diaminopimeloyl-D-alanyl-D-alanine 4-beta-N-acetylglucosaminlytransferase (EC 2.4.1.227), encoded by SpiGrapes_0560.
- UDP-N-acetyl-alpha-D-glucosamine(2-) + phosphoenolpyruvate <-> UDP-N-acetyl-3-O-(1-carboxylatovinyl)-alpha-D-glucosamine + phosphate in the intracellular. Phosphoenolpyruvate:UDP-N-acetyl-D-glucosamine 1-carboxyvinyl-transferase (EC 2.5.1.7), encoded by SpiGrapes_1907.
- H(+) + undecaprenyldiphosphonato-N-acetyl-(N-acetylglucosaminyl)muramoyl-L-alanyl-gamma-D-glutamyl-L-lysyl-D-alanyl-D-alanine + UDP <-> undecaprenyldiphosphonato-N-acetylmuramoyl-L-alanyl-D-gamma-glutamyl-L-lysyl-D-alanyl-D-alanine + UDP-N-acetyl-alpha-D-glucosamine(2-) in the intracellular. UDP-N-acetyl-D-glucosamine:N-acetyl-alpha-D-muramyl(oyl-L-Ala-gamma-D-Glu-L-Lys-D-Ala-D-Ala)-diphosphoundecaprenol 4-beta-N-acetylglucosaminlytransferase (EC 2.4.1.227), encoded by SpiGrapes_0560.

Genes: SpiGrapes_0595, SpiGrapes_3215, SpiGrapes_3227, SpiGrapes_0657, SpiGrapes_1907, SpiGrapes_0109, SpiGrapes_3206, SpiGrapes_0560, SpiGrapes_0594, SpiGrapes_0921, SpiGrapes_0922, SpiGrapes_3214